nitrate reduction X (dissimilatory, periplasmic) in an organism or community that the file does not name
Subsystem of output_pathwaytools_CFT073 (PaulineGHG/aucomana), a genome-scale metabolic model of an organism or community that the file does not name. It holds 3 reactions and 18 genes.

1. Respiratory nitrate reductase 2
   nitrate + 2 a reduced [NapC protein] + 2 H+ → H2O + 2 an oxidized [NapC protein] + nitrite  (extracellular)
   Genes: (c1132) or (c1898) or (c1686) or (c1687) or (c2745) or (c2739) or (c1899) or (c1897) or (c1685) or (c1900) or (c5067) or (c2287) or (c1688)

2. Ferredoxin-type protein napH
   an ubiquinol [cytosol] + 2 an oxidized [NapC protein] [extracellular] → a ubiquinone [cytosol] + 2 H+ [extracellular] + 2 a reduced [NapC protein] [extracellular]
   Genes: (c2743) or (c2744)

3. sn-glycerol 3-phosphate:ubiquinone oxidoreductase
   a ubiquinone + sn-glycerol 3-phosphate → an ubiquinol + glycerone phosphate  (cytosol)
   Genes: (c2783) or (c2782) or (c4203)